Sulfur metabolism in an organism or community that the file does not name
Subsystem of SRR9274899.asm1 (Gibbons-Lab/2021_microbiome_course_data), a genome-scale metabolic model of an organism or community that the file does not name. It holds 3 reactions and 3 genes.
The model file names no subsystems; reactions are grouped by the subsystem or pathway that their identifiers have in BiGG, VMH, KEGG or MetaCyc, so a group may be only a fragment of its pathway.

reaction | equation | compartment | EC | gene rule | PMID
Adenosine 5'-phosphosulfate reductase; | Adenosine 5'-phosphosulfate + Reduced thioredoxin → AMP + 2 H+ + Sulfite + Oxidized thioredoxin | cytosol | 1.8.4.10 | k141_31_37 or k141_54_56 | -
FMNH2 dependent monooxygenase | Reduced FMN + O2 + Taurine → Aminoacetaldehyde + FMN C17H19N4O9P + H2O + H+ + Sulfite | cytosol | - | - | -
Sulfite reductase (menaquinol) periplasmic | 2 H+ [periplasm] + 3 Menaquinol 8 [cytosol] + Sulfite [periplasm] → 3 H2O [periplasm] + Hydrogen sulfide [periplasm] + 3 Menaquinone 8 [cytosol] | several | - | k141_99_121 | -

Genes: k141_31_37, k141_54_56, k141_99_121